One subsystem of iCEM (opencobra/cobratoolbox), a genome-scale metabolic model of Homo sapiens: 39 reactions and 5 genes.

1. Carnitine O-palmitoyltransferase, EC 2.3.1.21
   L-Carnitine + Palmitoyl-CoA (n-C16:0CoA) => CoA + L-palmitoylcarnitine  (cytosol)
   Genes: (CPT1C) or (CPT1B) or (CPT1A) or (CPT1B) or (CPT1B) or (CPT1B)

2. C160 transport into the mitochondria
   L-palmitoylcarnitine [cytosol] => L-palmitoylcarnitine [mitochondrion]
   Genes: SLC25A20

3. C160 transport into the mitochondria, EC 2.3.1.21
   CoA + L-palmitoylcarnitine => L-Carnitine + Palmitoyl-CoA (n-C16:0CoA)  (mitochondrion)
   Genes: CPT2

4. DMNONCRNCPT2
   CoA + 4,8-dimethylnonanoyl carnitine <=> L-Carnitine + 4,8 dimethylnonanoyl-CoA  (mitochondrion)

5. Carnitine O-palmitoyltransferase
   L-Carnitine + Hexadecenoyl-CoA (n-C16:1CoA) => CoA + Hexadecenoyl carnitine  (cytosol)
   Genes: (CPT1B) or (CPT1B) or (CPT1B) or (CPT1C) or (CPT1A) or (CPT1B)

6. C161 transport into the mitochondria
   Hexadecenoyl carnitine [cytosol] => Hexadecenoyl carnitine [mitochondrion]
   Genes: SLC25A20

7. C161 transport into the mitochondria
   CoA + Hexadecenoyl carnitine => L-Carnitine + Hexadecenoyl-CoA (n-C16:1CoA)  (mitochondrion)
   Genes: CPT2

8. Carnitine O-palmitoyltransferase
   L-Carnitine + trans-Hexadec-2-enoyl-CoA => CoA + trans-Hexadec-2-enoyl carnitine  (cytosol)
   Genes: (CPT1C) or (CPT1B) or (CPT1B) or (CPT1B) or (CPT1A) or (CPT1B)

9. C161 transport into the mitochondria
   trans-Hexadec-2-enoyl carnitine [cytosol] => trans-Hexadec-2-enoyl carnitine [mitochondrion]
   Genes: SLC25A20

10. C161 transport into the mitochondria
   CoA + trans-Hexadec-2-enoyl carnitine => L-Carnitine + trans-Hexadec-2-enoyl-CoA  (mitochondrion)
   Genes: CPT2

11. Carnitine O-stearoyl transferase
   L-Carnitine + Stearoyl-CoA (n-C18:0CoA) => CoA + stearoylcarnitine  (cytosol)
   Genes: (CPT1B) or (CPT1B) or (CPT1C) or (CPT1B) or (CPT1A) or (CPT1B)

12. C180 transport into the mitochondria
   stearoylcarnitine [cytosol] => stearoylcarnitine [mitochondrion]
   Genes: SLC25A20

13. Carnitine O-stearoyl transferase
   CoA + stearoylcarnitine => L-Carnitine + Stearoyl-CoA (n-C18:0CoA)  (mitochondrion)
   Genes: CPT2

14. Carnitine octadecenoyl transferase
   L-Carnitine + Octadecenoyl-CoA (n-C18:1CoA) => CoA + octadecenoyl carnitine  (cytosol)
   Genes: (CPT1C) or (CPT1B) or (CPT1A) or (CPT1B) or (CPT1B) or (CPT1B)

15. C181 transport into the mitochondria
   octadecenoyl carnitine [cytosol] => octadecenoyl carnitine [mitochondrion]
   Genes: SLC25A20

16. Carnitine octadecenoyl transferase
   CoA + octadecenoyl carnitine => L-Carnitine + Octadecenoyl-CoA (n-C18:1CoA)  (mitochondrion)
   Genes: CPT2

17. production of acetylcarnitine
   Acetyl-CoA + L-Carnitine => CoA + O-acetylcarnitine  (cytosol)

18. Carnitine O acetyltransferase, EC 2.3.1.7
   Acetyl-CoA + L-Carnitine <=> CoA + O-acetylcarnitine  (cytosol)

19. Carnitine O-palmitoyltransferase
   L-Carnitine + trans-Octadec-2-enoyl-CoA => CoA + Elaidic carnitine  (cytosol)
   Genes: (CPT1B) or (CPT1B) or (CPT1B) or (CPT1C) or (CPT1A) or (CPT1B)

20. Transport into the mitochondria (carnitine)
   Elaidic carnitine [cytosol] => Elaidic carnitine [mitochondrion]
   Genes: SLC25A20

21. Carnitine transferase
   CoA + Elaidic carnitine => L-Carnitine + trans-Octadec-2-enoyl-CoA  (mitochondrion)
   Genes: CPT2

22. Carnitine O-palmitoyltransferase
   L-Carnitine + linoelaidyl coenzyme A => CoA + Linoelaidyl carnitine  (cytosol)
   Genes: (CPT1B) or (CPT1B) or (CPT1B) or (CPT1C) or (CPT1A) or (CPT1B)

23. Transport into the mitochondria (carnitine)
   Linoelaidyl carnitine [cytosol] => Linoelaidyl carnitine [mitochondrion]
   Genes: SLC25A20

24. Carnitine transferase
   CoA + Linoelaidyl carnitine => L-Carnitine + linoelaidyl coenzyme A  (mitochondrion)
   Genes: CPT2

25. Carnitine fatty-acyl transferase
   L-Carnitine + R total 2 coenzyme A => CoA + R total 2 carnitine  (cytosol)
   Genes: (CPT1B) or (CPT1B) or (CPT1B) or (CPT1A) or (CPT1C) or (CPT1B)

26. R group transport into the mitochondria
   R total 2 carnitine [cytosol] => R total 2 carnitine [mitochondrion]
   Genes: SLC25A20

27. R group transport into the mitochondria
   CoA + R total 2 carnitine => L-Carnitine + R total 2 coenzyme A  (mitochondrion)
   Genes: CPT2

28. Carnitine fatty-acyl transferase
   L-Carnitine + R total 3 Coenzyme A => CoA + R total 3 carnitine  (cytosol)
   Genes: (CPT1B) or (CPT1B) or (CPT1B) or (CPT1A) or (CPT1C) or (CPT1B)

29. R group transport into the mitochondria
   R total 3 carnitine [cytosol] => R total 3 carnitine [mitochondrion]
   Genes: SLC25A20

30. R group transport into the mitochondria
   CoA + R total 3 carnitine => L-Carnitine + R total 3 Coenzyme A  (mitochondrion)
   Genes: CPT2

31. Carnitine fatty-acyl transferase
   L-Carnitine + R total Coenzyme A => CoA + R total carnitine  (cytosol)
   Genes: (CPT1B) or (CPT1B) or (CPT1B) or (CPT1A) or (CPT1C) or (CPT1B)

32. R group transport into the mitochondria
   R total carnitine [cytosol] => R total carnitine [mitochondrion]
   Genes: SLC25A20

33. R group transport into the mitochondria
   CoA + R total carnitine => L-Carnitine + R total Coenzyme A  (mitochondrion)
   Genes: CPT2

34. Carnitine O-palmitoyltransferase
   L-Carnitine + Tetradecanoyl-CoA (n-C14:0CoA) => CoA + tetradecanoyl carnitine  (cytosol)
   Genes: (CPT1B) or (CPT1B) or (CPT1A) or (CPT1B) or (CPT1C) or (CPT1B)

35. Transport into the mitochondria (carnitine)
   tetradecanoyl carnitine [cytosol] => tetradecanoyl carnitine [mitochondrion]
   Genes: SLC25A20

36. Carnitine transferase
   CoA + tetradecanoyl carnitine => L-Carnitine + Tetradecanoyl-CoA (n-C14:0CoA)  (mitochondrion)
   Genes: CPT2

37. Carnitine O-palmitoyltransferase
   L-Carnitine + vaccenyl coenzyme A => CoA + Vaccenyl carnitine  (cytosol)
   Genes: (CPT1B) or (CPT1B) or (CPT1B) or (CPT1C) or (CPT1A) or (CPT1B)

38. Transport into the mitochondria (carnitine)
   Vaccenyl carnitine [cytosol] => Vaccenyl carnitine [mitochondrion]
   Genes: SLC25A20

39. Carnitine transferase
   CoA + Vaccenyl carnitine => L-Carnitine + vaccenyl coenzyme A  (mitochondrion)
   Genes: CPT2

Subsystem: Carnitine shuttle